One subsystem of 53346.53 (emmamglass/PATHGENN), a genome-scale metabolic model of Enterococcus mundtii: 15 reactions and 18 genes.
The model file names no subsystems; reactions are grouped by the subsystem or pathway that their identifiers have in BiGG, VMH, KEGG or MetaCyc, so a group may be only a fragment of its pathway.
Gene identifiers with a prefix, such as emu:EMQU_2561, appear to be sequence matches in KEGG and can belong to other species.

1. Rxnbwi-19.X, EC 2.7.1.23
   ATP + NAD <=> NADP + ADP + H+  (cytosol)
   Genes: emu:EMQU_2561

2. Nicotinate D-ribonucleoside:orthophosphate ribosyltransferase, EC 2.4.2.1
   Nicotinate D-ribonucleoside + Phosphate <=> Niacin + H+ + Ribose 1-phosphate  (cytosol)
   Genes: emu:EMQU_0072 or emu:EMQU_0073

3. Nicotinamidase, EC 3.5.1.19, 3.5.1.4
   H2O + Nicotinamide <=> NH3 + Niacin  (cytosol)
   Genes: carc:NY10_1468 or tep:TepRe1_1603

4. Nicotinate Phosphoribosyltransferase, EC 2.4.2.11
   PPi + Nicotinate ribonucleotide <=> PRPP + Niacin  (cytosol)
   Genes: emu:EMQU_2410 or aaxa:NCTC10138_01451

5. N-Ribosylnicotinamide:orthophosphate ribosyltransferase, EC 2.4.2.1
   N-Ribosylnicotinamide + Phosphate <=> Nicotinamide + H+ + Ribose 1-phosphate  (cytosol)
   Genes: emu:EMQU_0072 or emu:EMQU_0073

6. Atp:Nicotinamide-Nucleotide Adenylyltransferase, Nucleus, EC 2.7.7.1, 2.7.7.18
   Nicotinamide ribonucleotide + ATP <=> NAD + PPi  (cytosol)
   Genes: mul:MUL_3692 or mcm:MCAL160_0172 or emu:EMQU_0983 or smf:Smon_0517 or cpro:CPRO_05830

7. Atp:Nicotinamide-Nucleotide Adenylyltransferase, Nucleus, EC 2.7.7.1, 2.7.7.18
   Nicotinate ribonucleotide + ATP => Deamido-NAD + PPi  (cytosol)
   Genes: mul:MUL_3692 or mcm:MCAL160_0172 or emu:EMQU_0983 or smf:Smon_0517 or cpro:CPRO_05830

8. Nad(+) Synthetase, EC 6.3.1.5, 6.3.5.1
   ATP + NH3 + Deamido-NAD => NAD + PPi + AMP + 2 H+  (cytosol)
   Genes: emu:EMQU_2409

9. Nicotinamide-D-ribonucleotide amidohydrolase, EC 3.5.1.42
   H2O + Nicotinamide ribonucleotide <=> NH3 + Nicotinate ribonucleotide  (cytosol)
   Genes: emu:EMQU_2753

10. Nicotinate D-ribonucleotide phosphohydrolase, EC 3.1.3.5
   H2O + Nicotinate ribonucleotide => Phosphate + Nicotinate D-ribonucleoside  (cytosol)
   Genes: bih:BIP78_1623 or gtn:GTNG_2933 or tco:Theco_1499

11. Nicotinate Mononucleotide Pyrophosphorylase (Carboxylating), EC 2.4.2.19
   CO2 + PPi + Nicotinate ribonucleotide => H+ + PRPP + Quinolinate  (cytosol)

12. Glycerone Phosphate:Iminosuccinate Alkyltransferase (Cyclizing), EC 2.5.1.72
   Quinolinate + 2 H2O + Phosphate + H+ => Iminoaspartate + Glycerone-phosphate  (cytosol)

13. ATP:N-ribosylnicotinamide 5'-phosphotransferase, EC 2.7.1.22
   ATP + N-Ribosylnicotinamide <=> ADP + H+ + Nicotinamide ribonucleotide  (cytosol)
   Genes: smf:Smon_0517

14. Nicotinamide ribonucleotide phosphohydrolase, EC 3.1.3.5
   H2O + Nicotinamide ribonucleotide <=> Phosphate + N-Ribosylnicotinamide  (cytosol)
   Genes: bih:BIP78_1623 or gtn:GTNG_2933 or tco:Theco_1499

15. N-ribosylnicotinamide ribohydrolase, EC 3.2.2.-, 3.2.2.1
   H2O + N-Ribosylnicotinamide => H+ + Nicotinamide + beta-D-Ribofuranose  (cytosol)
   Genes: emu:EMQU_2000

Genes: emu:EMQU_0072, emu:EMQU_0073, emu:EMQU_2561, mul:MUL_3692, mcm:MCAL160_0172, emu:EMQU_0983, smf:Smon_0517, cpro:CPRO_05830, carc:NY10_1468, tep:TepRe1_1603, emu:EMQU_2410, aaxa:NCTC10138_01451, emu:EMQU_2753, bih:BIP78_1623, gtn:GTNG_2933, tco:Theco_1499, emu:EMQU_2409, emu:EMQU_2000

Subsystem: Nicotinate and nicotinamide metabolism